I48 (AGStecher/OMM12-Resource): genome-scale metabolic model of Bacteroides caecimuris
File bacteroides_caecimuris_I48_model.xml in the GitHub repository AGStecher/OMM12-Resource.
gapseq version: 1.4.0 a0b13801; Sequence DB md5sum: 954ab58 (2024-11-06, Bacteria)

The model has 1772 reactions, 1495 metabolites and 479 genes. Metabolites by compartment: cytosol 1310, extracellular space 176, periplasm 9.

Subsystems (reactions, genes):
- Reactions with no subsystem: 329, 50
- Exchange and demand reactions: 175, 0
- palmitate biosynthesis II (type II fatty acid synthase): 96, 8
- stearate biosynthesis II (bacteria and plants): 96, 8
- PWY-8279: 87, 9
- stearate biosynthesis IV: 82, 8
- MUC-GLYCAN DEG: 74, 9
- anteiso-branched-chain fatty acid biosynthesis: 66, 9
- odd iso-branched-chain fatty acid biosynthesis: 66, 9
- even iso-branched-chain fatty acid biosynthesis: 66, 9
- palmitoleate biosynthesis I (from (5Z)-dodec-5-enoate): 63, 6
- fatty acid elongation -- saturated: 62, 6
- mycolate biosynthesis: 61, 8
- streptorubin B biosynthesis: 59, 5
- 8-amino-7-oxononanoate biosynthesis I: 58, 8
- (5Z)-dodecenoate biosynthesis I: 57, 5
- gondoate biosynthesis (anaerobic): 57, 5
- oleate biosynthesis IV (anaerobic): 57, 5
- (5Z)-dodecenoate biosynthesis II: 57, 5
- suberin monomers biosynthesis: 55, 5
- tetradecanoate biosynthesis (mitochondria): 54, 7
- cis-vaccenate biosynthesis: 52, 6
- octanoyl-[acyl-carrier protein] biosynthesis (mitochondria, yeast): 48, 6
- cutin biosynthesis: 47, 3
- stearate biosynthesis I (animals and fungi): 47, 3
- sporopollenin precursors biosynthesis: 47, 3
- glycolysis I (from glucose 6-phosphate): 43, 11
- glycolysis III (from glucose): 42, 11
- stearate biosynthesis III (fungi): 42, 6
- 8-amino-7-oxononanoate biosynthesis IV: 40, 6
- palmitate biosynthesis I (type I fatty acid synthase): 40, 8
- glycolysis II (from fructose 6-phosphate): 39, 10
- oleate biosynthesis I (plants): 39, 4
- 6-gingerol analog biosynthesis (engineered): 39, 4
- stachyose degradation: 37, 3
- glycolysis IV (plant cytosol): 36, 9
- BIFIDOSHUNT2: 36, 10
- pyrimidine deoxyribonucleotides de novo biosynthesis I: 35, 9
- Bifidobacterium shunt: 35, 10
- fatty acid biosynthesis initiation (type I): 35, 9
- capsaicin biosynthesis: 35, 4
- long chain fatty acid ester synthesis (engineered): 34, 4
- formaldehyde assimilation II (assimilatory RuMP Cycle): 34, 5
- phytol degradation: 34, 4
- sphingosine and sphingosine-1-phosphate metabolism: 34, 8
- pyrimidine deoxyribonucleotides de novo biosynthesis III: 33, 8
- pyrimidine deoxyribonucleotides de novo biosynthesis II: 33, 4
- octane oxidation: 33, 3
- oleate beta-oxidation: 33, 3
- long-chain fatty acid activation: 33, 3
- wax esters biosynthesis II: 33, 3
- gamma-linolenate biosynthesis II (animals): 33, 3
- linoleate biosynthesis II (animals): 33, 3
- fatty acid alpha-oxidation II: 33, 3
- ceramide degradation by alpha-oxidation: 33, 3
- phosphatidylcholine acyl editing: 33, 3
- alkane biosynthesis II: 33, 3
- icosapentaenoate biosynthesis II (6-desaturase, mammals): 33, 3
- fatty acid salvage: 33, 3
- ceramide and sphingolipid recycling and degradation (yeast): 33, 3
- icosapentaenoate biosynthesis III (8-desaturase, mammals): 33, 3
- heterolactic fermentation: 32, 12
- dZTP biosynthesis: 31, 4
- tunicamycin biosynthesis: 30, 3
- methylaspartate cycle: 30, 14
- melibiose degradation: 30, 1
- adenosine nucleotides degradation I: 29, 3
- TCA cycle I (prokaryotic): 29, 8
- L-phenylalanine degradation IV (mammalian, via side chain): 29, 6
- inosine 5'-phosphate degradation: 28, 3
- TCA cycle VII (acetate-producers): 28, 10
- guanosine nucleotides degradation II: 27, 2
- guanosine nucleotides degradation I: 27, 2
- reductive TCA cycle I: 27, 11
- partial TCA cycle (obligate autotrophs): 27, 7
- TCA cycle VI (Helicobacter): 27, 9
- 1,3-propanediol biosynthesis (engineered): 27, 5
- formaldehyde assimilation III (dihydroxyacetone cycle): 27, 7
- L-arabinose degradation II: 27, 2
- guanosine nucleotides degradation III: 26, 2
- adenosine nucleotides degradation II: 26, 2
- TCA cycle IV (2-oxoglutarate decarboxylase): 26, 9
- TCA cycle V (2-oxoglutarate synthase): 26, 10
- methylglyoxal degradation III: 26, 1
- D-galactose degradation IV: 26, 1
- detoxification of reactive carbonyls in chloroplasts: 26, 1
- D-arabinose degradation V: 26, 1
- Rubisco shunt: 25, 5
- PWY-8427: 25, 3
- petroselinate biosynthesis: 25, 5
- glycogen degradation I: 24, 5
- homocysteine and cysteine interconversion: 24, 3
- pyridine nucleotide cycling (plants): 23, 7
- gluconeogenesis I: 23, 13
- PWY-8404: 23, 7
- Calvin-Benson-Bassham cycle: 23, 7
- pyrimidine deoxyribonucleotides biosynthesis from CTP: 22, 8
- pyrimidine ribonucleosides salvage I: 22, 1
- adenosine deoxyribonucleotides de novo biosynthesis II: 21, 1
- guanosine deoxyribonucleotides de novo biosynthesis II: 21, 1
- glycolysis V (Pyrococcus): 21, 6
- glycogen degradation II: 21, 7
- FOLATE-SYN-GS1: 21, 6
- pyrimidine deoxyribonucleotides de novo biosynthesis IV: 20, 7
- reductive TCA cycle II: 20, 10
- L-methionine biosynthesis I: 20, 4
- bacterial bioluminescence: 20, 1
- tRNA charging: 20, 21
- L-isoleucine biosynthesis IV: 19, 6
- NAD/NADP-NADH/NADPH cytosolic interconversion (yeast): 19, 3
- guanosine ribonucleotides de novo biosynthesis: 19, 3
- L-glutamine biosynthesis III: 19, 5
- sucrose biosynthesis II: 19, 4
- TCA cycle II (plants and fungi): 19, 7
- TCA cycle III (animals): 19, 7
- gluconeogenesis III: 19, 9
- pentose phosphate pathway (non-oxidative branch) II: 19, 5
- L-methionine biosynthesis II (plants): 19, 3
- phenylethanol biosynthesis: 19, 2
- serotonin degradation: 19, 2
- noradrenaline and adrenaline degradation: 19, 2
- salidroside biosynthesis: 19, 2
- UTP and CTP dephosphorylation I: 18, 8
- anaerobic energy metabolism (invertebrates, cytosol): 18, 5
- phenylethylamine degradation I: 18, 1
- putrescine degradation III: 18, 1
- L-tryptophan degradation VI (via tryptamine): 18, 1
- L-tryptophan degradation X (mammalian, via tryptamine): 18, 1
- melatonin degradation II: 18, 1
- dopamine degradation: 18, 1
- aromatic biogenic amine degradation (bacteria): 18, 1
- TYR-DEG-4HPAC: 18, 1
- NAD salvage pathway III (to nicotinamide riboside): 17, 3
- UTP and CTP de novo biosynthesis: 17, 3
- guanosine deoxyribonucleotides de novo biosynthesis I: 17, 0
- adenosine deoxyribonucleotides de novo biosynthesis: 17, 0
- TCA cycle VIII (Chlamydia): 17, 7
- phosphatidylethanolamine biosynthesis I: 17, 1
- L-isoleucine biosynthesis I (from threonine): 16, 3
- L-isoleucine biosynthesis II: 16, 5
- cellulose degradation II (fungi): 16, 6
- Entner-Doudoroff pathway III (semi-phosphorylative): 16, 6
- folate transformations II: 16, 6
- L-isoleucine biosynthesis III: 15, 3
- L-valine biosynthesis: 15, 3
- alpha-tomatine degradation: 15, 5
- linamarin degradation: 15, 5
- coumarin biosynthesis (via 2-coumarate): 15, 5
- lotaustralin degradation: 15, 5
- linustatin bioactivation: 15, 5
- neolinustatin bioactivation: 15, 5
- firefly bioluminescence: 15, 5
- pyrimidine deoxyribonucleotides dephosphorylation: 15, 2
- C4 photosynthetic carbon assimilation cycle, PEPCK type: 15, 11
- ppGpp biosynthesis: 15, 2
- adenine and adenosine salvage I: 15, 3
- guanine and guanosine salvage II: 15, 3
- (S)-lactate fermentation to propanoate, acetate and hydrogen: 15, 15
- seleno-amino acid biosynthesis (plants): 15, 6
- N10-formyl-tetrahydrofolate biosynthesis: 15, 5
- C4 photosynthetic carbon assimilation cycle, NAD-ME type: 14, 11
- CMP phosphorylation: 14, 2
- purine deoxyribonucleosides salvage: 14, 2
- adenine and adenosine salvage III: 14, 3
- guanine and guanosine salvage: 14, 3
- L-lysine biosynthesis IV: 14, 2
- D-galactose degradation I (Leloir pathway): 14, 5
- pentose phosphate pathway (non-oxidative branch): 14, 2
- xyloglucan degradation II (exoglucanase): 14, 2
- oleate biosynthesis II (animals and fungi): 14, 0
- pyruvate fermentation to isobutanol (engineered): 13, 3
- peptidoglycan recycling I: 13, 9
- pyrimidine deoxyribonucleotide phosphorylation: 13, 1
- Entner-Doudoroff pathway II (non-phosphorylative): 13, 5
- pyridoxal 5'-phosphate biosynthesis I: 13, 7
- incomplete reductive TCA cycle: 13, 9
- PEPTIDOGLYCANSYN-PWY2: 13, 9
- purine ribonucleosides degradation: 13, 2
- methylerythritol phosphate pathway I: 13, 8
- methylerythritol phosphate pathway II: 13, 8
- xanthine and xanthosine salvage: 13, 3
- glycerol-3-phosphate to fumarate electron transfer: 13, 3
- purine nucleobases degradation II (anaerobic): 12, 7
- L-lysine biosynthesis V: 12, 1
- sucrose degradation III (sucrose invertase): 12, 4
- pyruvate fermentation to propanoate I: 12, 10
- rosmarinic acid biosynthesis I: 12, 4
- sucrose degradation II (sucrose synthase): 12, 2
- sucrose degradation IV (sucrose phosphorylase): 12, 2
- muropeptide degradation: 12, 2
- glutathione degradation (DUG pathway-yeast): 12, 2
- starch degradation V: 12, 2
- salinosporamide A biosynthesis: 12, 2
- PWY-8440: 12, 2
- fatty acid biosynthesis initiation I: 12, 5
- EXC-STARCH-N27: 11, 12
- mitochondrial NADPH production (yeast): 11, 8
- NAD phosphorylation and dephosphorylation: 11, 4
- coenzyme B biosynthesis: 11, 0
- formaldehyde assimilation I (serine pathway): 11, 6
- UMP biosynthesis II: 11, 7
- tropane alkaloids biosynthesis: 11, 3
- starch biosynthesis: 11, 3
- sucrose degradation V (sucrose alpha-glucosidase): 11, 4
- D-galacturonate degradation I: 11, 6
- pentose phosphate pathway (partial): 11, 2
- L-histidine biosynthesis: 11, 9
- arsenic detoxification (mammals): 11, 1
- nucleoside and nucleotide degradation (archaea): 11, 1
- adenine and adenosine salvage V: 11, 1
- fluoroacetate and fluorothreonine biosynthesis: 11, 1
- purine deoxyribonucleosides degradation II: 11, 1
- purine deoxyribonucleosides degradation I: 11, 1
- glycine biosynthesis II: 10, 3
- glycine cleavage: 10, 3
- UDP-N-acetyl-D-galactosamine biosynthesis II: 10, 4
- L-phenylalanine degradation VI (Stickland reaction): 10, 3
- L-cysteine biosynthesis III (from L-homocysteine): 10, 3
- tetrahydrofolate biosynthesis: 10, 2
- dTMP de novo biosynthesis (mitochondrial): 10, 3
- dTDP-L-rhamnose biosynthesis: 10, 5
- L-leucine biosynthesis: 10, 6
- 4-oxopentanoate degradation: 10, 4
- ethylmalonyl-CoA pathway: 10, 1
- starch degradation I: 9, 2
- aerobic respiration II (cytochrome c) (yeast): 9, 11
- 3-hydroxypropanoate/4-hydroxybutanate cycle: 9, 10
- NAD de novo biosynthesis I (from aspartate): 9, 5
- reductive glycine pathway of autotrophic CO2 fixation: 9, 6
- UDP-N-acetyl-D-glucosamine biosynthesis II: 9, 3
- glyoxylate cycle: 9, 3
- PWY-8086-GS: 9, 12
- UDP-N-acetylmuramoyl-pentapeptide biosynthesis II (lysine-containing): 9, 7
- UDP-N-acetylmuramoyl-pentapeptide biosynthesis I (meso-diaminopimelate containing): 9, 7
- 4-hydroxybenzoate biosynthesis I (eukaryotes): 9, 2
- L-tyrosine degradation V (Stickland reaction): 9, 2
- L-tryptophan degradation IV (via indole-3-lactate): 9, 2
- PWY-8017-2: 9, 2
- folate transformations I: 9, 5
- LNT-DEGRADATION: 9, 3
- polyhydroxybutanoate biosynthesis: 9, 1
- (R)- and (S)-3-hydroxybutanoate biosynthesis (engineered): 9, 1
- PWY-8425: 9, 1
- di-trans,poly-cis-undecaprenyl phosphate biosynthesis: 9, 2
- PWY66-429: 9, 4
- pyruvate decarboxylation to acetyl CoA: 8, 4
- chitin degradation II (Vibrio): 8, 4
- chitin degradation III (Serratia): 8, 4
- peptidoglycan recycling II: 8, 4
- aerobic respiration I (cytochrome c): 8, 11
- NAD(P)/NADPH interconversion: 8, 8
- 3-hydroxypropanoate cycle: 8, 9
- gallate degradation III (anaerobic): 8, 5
- L-arginine biosynthesis II (acetyl cycle): 8, 8
- L-arginine biosynthesis III (via N-acetyl-L-citrulline): 8, 8
- glucose and glucose-1-phosphate degradation: 8, 2
- trehalose degradation V: 8, 2
- GDP-glucose biosynthesis: 8, 2
- L-aspartate degradation II: 8, 3
- L-lysine biosynthesis I: 8, 6
- L-lysine biosynthesis VI: 8, 6
- UMP biosynthesis I: 8, 6
- UMP biosynthesis III: 8, 7
- ARGSYN-SUCC-PWY: 8, 7
- UDP-N-acetylmuramoyl-pentapeptide biosynthesis III (meso-diaminopimelate containing): 8, 6
- TRPSYN-PWY2: 8, 6
- hydrogen sulfide biosynthesis II (mammalian): 8, 3
- uracil degradation I (reductive): 8, 2
- thymine degradation: 8, 2
- starch degradation III: 8, 2
- 3-methylbutanol biosynthesis (engineered): 8, 6
- 4-deoxy-L-threo-hex-4-enopyranuronate degradation: 8, 6
- beta-D-glucuronide and D-glucuronate degradation: 8, 2
- pyrimidine deoxyribonucleosides salvage: 8, 2
- phenylpropanoid biosynthesis: 8, 3
- chlorogenic acid biosynthesis I: 8, 3
- curcuminoid biosynthesis: 8, 3
- coumarins biosynthesis (engineered): 8, 3
- avenanthramide biosynthesis: 8, 3
- pyruvate fermentation to (R)-acetoin I: 7, 1
- pyruvate fermentation to (R)-acetoin II: 7, 1
- pyruvate fermentation to (S)-acetoin: 7, 1
- succinate to chytochrome c oxidase via cytochrome c6: 7, 4
- succinate to cytochrome c oxidase via plastocyanin: 7, 4
- NAD salvage pathway II (PNC IV cycle): 7, 5
- 2-oxoisovalerate decarboxylation to isobutanoyl-CoA: 7, 3
- 2-oxoglutarate decarboxylation to succinyl-CoA: 7, 3
- L-isoleucine biosynthesis V: 7, 4
- L-glutamate degradation V (via hydroxyglutarate): 7, 5
- 4-aminobutanoate degradation V: 7, 5
- L-glutamate degradation XI (reductive Stickland reaction): 7, 5
- D-xylose degradation I: 7, 2
- L-aspartate degradation I: 7, 2
- L-aspartate biosynthesis: 7, 2
- L-glutamate degradation II: 7, 2
- sulfolactate degradation III: 7, 2
- (R)-cysteate degradation: 7, 2
- coenzyme M biosynthesis II: 7, 2
- L-lysine biosynthesis II: 7, 5
- L-lysine biosynthesis III: 7, 5
- THRBIOSYN-GS: 7, 3
- L-tryptophan biosynthesis: 7, 6
- formaldehyde oxidation I: 7, 2
- glucosinolate biosynthesis from homomethionine: 7, 2
- glucosinolate biosynthesis from phenylalanine: 7, 2
- glutathione-mediated detoxification I: 7, 2
- glucosinolate biosynthesis from tryptophan: 7, 2
- glutathione-mediated detoxification II: 7, 2
- glucosinolate biosynthesis from tyrosine: 7, 2
- felinine and 3-methyl-3-sulfanylbutan-1-ol biosynthesis: 7, 2
- S-(6-hydroxy-4-methylhexan-4-yl)-L-cysteinylglycine degradation: 7, 2
- glucosinolate biosynthesis from dihomomethionine: 7, 2
- glucosinolate biosynthesis from trihomomethionine: 7, 2
- glucosinolate biosynthesis from tetrahomomethionine: 7, 2
- glucosinolate biosynthesis from pentahomomethionine: 7, 2
- glucosinolate biosynthesis from hexahomomethionine: 7, 2
- glycogen biosynthesis I (from ADP-D-Glucose): 7, 2
- glycogen biosynthesis III (from alpha-maltose 1-phosphate): 7, 2
- L-leucine degradation I: 7, 5
- succinate fermentation to butanoate: 7, 4
- pectin degradation II: 7, 2
- L-rhamnose degradation I: 7, 3
- glycerol-3-phosphate to cytochrome bo oxidase electron transfer: 7, 0
- nitrate reduction IX (dissimilatory): 7, 0
- nitrate reduction X (dissimilatory, periplasmic): 7, 0
- glycerol-3-phosphate to hydrogen peroxide electron transport: 7, 0
- glycerol degradation I: 7, 0
- glycerol-3-phosphate shuttle: 7, 0
- glycerophosphodiester degradation: 7, 0
- aerobic respiration III (alternative oxidase pathway): 7, 10
- NAD salvage pathway I (PNC VI cycle): 6, 4
- NAD phosphorylation and transhydrogenation: 6, 1
- PWY-8148: 6, 1
- C4 photosynthetic carbon assimilation cycle, NADP-ME type: 6, 8
- NAD de novo biosynthesis IV (anaerobic): 6, 4
- NAD de novo biosynthesis III: 6, 4
- adenine and adenosine salvage II: 6, 3
- glycine betaine degradation I: 6, 2
- 4-amino-2-methyl-5-diphosphomethylpyrimidine biosynthesis II: 6, 1
- D-galactose detoxification: 6, 2
- 6-hydroxymethyl-dihydropterin diphosphate biosynthesis I: 6, 1
- flavin biosynthesis I (bacteria and plants): 6, 3
- L-cysteine biosynthesis I: 6, 5
- photorespiration: 6, 3
- photorespiration II: 6, 4
- photorespiration III: 6, 3
- chitin derivatives degradation: 6, 5
- UDP-N-acetyl-D-galactosamine biosynthesis III: 6, 2
- UDP-N-acetyl-D-glucosamine biosynthesis I: 6, 2
- GDP-mannose biosynthesis: 6, 3
- D-fructuronate degradation: 6, 5
- 3,6-anhydro-alpha-L-galactopyranose degradation: 6, 4
- L-isoleucine degradation I: 6, 2
- L-valine degradation I: 6, 2
- lactose degradation III: 6, 2
- N-acetylneuraminate and N-acetylmannosamine degradation II: 6, 4
- phosphopantothenate biosynthesis I: 6, 3
- flavonoid biosynthesis: 6, 2
- xanthohumol biosynthesis: 6, 2
- chlorogenic acid biosynthesis II: 6, 2
- phaselate biosynthesis: 6, 2
- 4-hydroxybenzoate biosynthesis III (plants): 6, 2
- caffeoylglucarate biosynthesis: 6, 2
- umbelliferone biosynthesis: 6, 2
- 4-coumarate degradation (anaerobic): 6, 2
- naringenin biosynthesis (engineered): 6, 2
- hydroxycinnamate sugar acid ester biosynthesis: 6, 2
- Amaryllidacea alkaloids biosynthesis: 6, 2
- flavonoid di-C-glucosylation: 6, 2
- 4-coumarate degradation (aerobic): 6, 2
- trans-caffeate degradation (aerobic): 6, 2
- pyrimidine deoxyribonucleosides degradation: 6, 1
- lipid IVA biosynthesis: 6, 6
- lipid IVA biosynthesis (Vibrio cholerae serogroup O1 El Tor): 6, 6
- lipid IVA biosynthesis (P. putida): 6, 6
- lipid IVA biosynthesis (P. gingivalis): 6, 6
- lipid IVA biosynthesis (generic): 6, 6
- lipid IVA biosynthesis (H. pylori): 6, 6
- thiazole component of thiamine diphosphate biosynthesis I: 6, 6
- THIAZOLE-SYN-GS1: 6, 6
- acyl-[acyl-carrier protein] thioesterase pathway: 6, 1
- palmitoleate biosynthesis II (plants and bacteria): 6, 1
- mycobacterial sulfolipid biosynthesis: 6, 1
- succinate to cytochrome bo oxidase electron transfer: 6, 3
- NADH to fumarate electron transfer: 6, 3
- succinate to cytochrome bd oxidase electron transfer: 6, 3
- hydrogen to fumarate electron transfer: 6, 3
- succinate to plastoquinol oxidase: 6, 3
- butanol and isobutanol biosynthesis (engineered): 5, 3
- phosphate acquisition: 5, 3
- adenosine ribonucleotides de novo biosynthesis: 5, 3
- coenzyme A biosynthesis I (prokaryotic): 5, 3
- NAD biosynthesis from 2-amino-3-carboxymuconate semialdehyde: 5, 3
- adenine salvage: 5, 2
- chitin degradation to ethanol: 5, 4
- glycine betaine degradation III: 5, 1
- L-citrulline biosynthesis: 5, 3
- ammonia assimilation cycle III: 5, 3
- pyridoxal 5'-phosphate salvage I: 5, 0
- pyridoxal 5'-phosphate salvage II (plants): 5, 0
- nicotine biosynthesis: 5, 3
- tetrahydromonapterin biosynthesis: 5, 1
- erythro-tetrahydrobiopterin biosynthesis I: 5, 1
- preQ0 biosynthesis: 5, 1
- threo-tetrahydrobiopterin biosynthesis: 5, 1
- drosopterin and aurodrosopterin biosynthesis: 5, 1
- 6-hydroxymethyl-dihydropterin diphosphate biosynthesis IV (Plasmodium): 5, 1
- flavin biosynthesis III (fungi): 5, 3
- 1,5-anhydrofructose degradation: 5, 2
- pentose phosphate pathway (oxidative branch) I: 5, 2
- PWY-8359: 5, 3
- folate polyglutamylation: 5, 2
- streptomycin biosynthesis: 5, 1
- UDP-alpha-D-glucose biosynthesis I: 5, 1
- glucosylglycerol biosynthesis: 5, 1
- CDP-6-deoxy-D-gulose biosynthesis: 5, 1
- diethylphosphate degradation: 5, 3
- Entner-Doudoroff shunt: 5, 3
- pyrimidine ribonucleosides salvage II: 5, 2
- inosine-5'-phosphate biosynthesis I: 5, 3
- inosine-5'-phosphate biosynthesis II: 5, 3
- IMPSYN-HIGH-HCO3: 5, 3
- PHLOROGLUCINOL-DEG-PWY: 5, 2
- CMP-N-acetylneuraminate biosynthesis I (eukaryotes): 5, 1
- heparin degradation: 5, 4
- inulin degradation: 5, 1
- lipid IVA biosynthesis (2,3-diamino-2,3-dideoxy-D-glucopyranose-containing): 5, 5
- thiazole component of thiamine diphosphate biosynthesis II: 5, 5
- mycobactin biosynthesis: 5, 3
- peptidoglycan maturation (meso-diaminopimelate containing): 5, 2
- PWY1: 4, 1
- glyoxylate assimilation: 4, 6
- reductive acetyl coenzyme A pathway I (homoacetogenic bacteria): 4, 3
- NAD salvage pathway V (PNC V cycle): 4, 2
- S-adenosyl-L-methionine cycle II: 4, 2
- S-adenosyl-L-methionine salvage I: 4, 2
- PWY-6151-GS: 4, 2
- (aminomethyl)phosphonate degradation: 4, 2
- glyphosate degradation III: 4, 2
- reductive monocarboxylic acid cycle: 4, 3
- L-carnitine degradation III: 4, 3
- L-threonine degradation V: 4, 1
- lactate fermentation to acetate, CO2 and hydrogen (Desulfovibrionales): 4, 4
- ethanol degradation II: 4, 2
- cis-genanyl-CoA degradation: 4, 4
- ammonia assimilation cycle II: 4, 3
- L-asparagine biosynthesis III (tRNA-dependent): 4, 2
- L-ornithine biosynthesis I: 4, 4
- mycolyl-arabinogalactan-peptidoglycan complex biosynthesis: 4, 2
- toxoflavin biosynthesis: 4, 2
- L-homoserine biosynthesis: 4, 2
- PWY1ZNC-1: 4, 3
- sulfate activation for sulfonation: 4, 3
- SO4ASSIM-PWY2: 4, 3
- L-arginine biosynthesis IV (archaebacteria): 4, 5
- L-serine biosynthesis I: 4, 2
- L-cysteine biosynthesis VII (from S-sulfo-L-cysteine): 4, 1
- L-homocysteine biosynthesis: 4, 5
- seleno-amino acid detoxification and volatilization I: 4, 2
- seleno-amino acid detoxification and volatilization III: 4, 2
- L-methionine degradation II: 4, 2
- dimethyl sulfide biosynthesis from methionine: 4, 2
- L-phenylalanine biosynthesis I: 4, 3
- L-tyrosine degradation III: 4, 3
- L-phenylalanine degradation III: 4, 3
- L-tyrosine biosynthesis I: 4, 2
- L-phenylalanine biosynthesis III (cytosolic, plants): 4, 2
- N-acetylglucosamine degradation I: 4, 4
- D-sorbitol biosynthesis I: 4, 1
- sucrose biosynthesis III: 4, 1
- propanoyl CoA degradation I: 4, 4
- GDP-L-fucose biosynthesis I (from GDP-D-mannose): 4, 2
- 2-methylcitrate cycle I: 4, 2
- 2-methylcitrate cycle II: 4, 2
- 4-hydroxy-2(1H)-quinolone biosynthesis: 4, 2
- L-valine degradation II: 4, 2
- L-leucine degradation III: 4, 2
- L-isoleucine degradation II: 4, 2
- pyruvate fermentation to butanol I: 4, 4
- sedoheptulose bisphosphate bypass: 4, 1
- inosine-5'-phosphate biosynthesis III: 4, 3
- L-valine degradation III (oxidative Stickland reaction): 4, 3
- PWY-8184: 4, 3
- L-leucine degradation V (oxidative Stickland reaction): 4, 3
- mannitol degradation II: 4, 2
- rosmarinic acid biosynthesis II: 4, 1
- tetrahydrofolate biosynthesis II: 4, 1
- pyruvate fermentation to butanoate: 4, 4
- L-arabinose degradation I: 4, 2
- heparan sulfate degradation: 4, 4
- brassinolide biosynthesis II: 4, 1
- digitoxigenin biosynthesis: 4, 1
- androgen biosynthesis: 4, 1
- brassinolide biosynthesis I: 4, 1
- allopregnanolone biosynthesis: 4, 1
- backdoor pathway of androgen biosynthesis: 4, 1
- 11-oxyandrogens biosynthesis: 4, 1
- L-threonine degradation III (to methylglyoxal): 4, 1
- ursodeoxycholate biosynthesis (bacteria): 4, 1
- PWY-8254: 4, 1